One subsystem of AGORA2 Klebsiella pneumoniae subsp pneumoniae KPNIH10, a genome-scale metabolic model of Klebsiella pneumoniae subsp pneumoniae KPNIH10, version 2.01: 10 reactions and 9 genes.
Reactions are grouped by the subsystem they have in other AGORA2 strains.

1. UDP-apiose:apigenin 7-O-beta-D-glucoside 2-O-beta-D-apiofuranosyltransferase
   Apigenin 7-O-beta-D-glucoside + UDP-apiose <-> Apigenin 7-O-[beta-D-apiosyl-(1->2)-beta-D-glucoside] + H+ + UDP  (cytoplasm)
   Genes: KPNIH10_RS05760

2. arabinotriose arabinosidase, periplasmatic
   Arabinotriose + 2 H2O -> 3 L-arabinose  (periplasm)

3. ATP:L-arabinose 1-phosphotransferase
   L-arabinose + ATP <-> ADP + beta-L-Arabinose 1-phosphate  (cytoplasm)
   Genes: WP_002882885.1 or KPNIH10_RS00345

4. a-galactosidase (stachyose), EC 3.2.1.22
   H2O + Stachyose <-> D-Galactose + Raffinose  (cytoplasm)
   Genes: WP_004151861.1 or KPNIH10_RS01895 or KPNIH10_RS00295
   MetaNetX MNXR35877

5. Raffinose galactohydrolase, EC 3.2.1.22
   H2O + Raffinose -> D-Galactose + Sucrose  (cytoplasm)
   Genes: KPNIH10_RS00295 or KPNIH10_RS01895 or WP_004151861.1
   MetaNetX MNXR32322

6. sucrose hydrolyzing enzyme, EC 3.2.1.26
   H2O + Sucrose -> D-Fructose + D-glucose  (cytoplasm)
   MetaNetX MNXR93687

7. raffinose hydrolyzing enzyme, EC 3.2.1.26
   H2O + Raffinose -> D-Fructose + Melibiose  (cytoplasm)
   MetaNetX MNXR84097

8. a-galactosidase (melibiose), EC 3.2.1.22
   H2O + Melibiose -> D-Galactose + D-glucose  (cytoplasm)
   Genes: WP_004151861.1 or KPNIH10_RS00295 or KPNIH10_RS01895
   MetaNetX MNXR93706

9. Vicianin hydrolase
   Benzaldehyde cyanohydrin + Vicianose <-> H2O + (R)-Vicianin  (cytoplasm)
   Genes: KPNIH10_RS26595 or KPNIH10_RS13490 or KPNIH10_RS26970

10. Xylotetraose degradation
   4 H2O + Xylooligosaccharide, xylotetraose -> 4 aldehydo-D-xylose  (cytoplasm)

Subsystem: Plant polysaccharide degradation